terpenoid backbone biosynthesis in an organism or community that the file does not name
Subsystem of Model Exported from COBRA Toolbox (emilpaulitz/PCM), a genome-scale metabolic model of an organism or community that the file does not name. It holds 22 reactions and 36 genes.

1. 1-deoxy-D-xylulose-5-phosphate_isomeroreductase, EC 1.1.1.267
   NADP+ + 2-C-Methyl-D-erythritol_4-phosphate <-> NADPH + H+, proton + 1-Deoxy-D-xylulose_5-phosphate  (chloroplast)

2. geranylgeranyl reductase, EC 1.3.1.83
   3 NADPH + 3 H+, proton + Geranylgeranyl_diphosphate -> 3 NADP+ + [PR010401] Phytyl_diphosphate  (chloroplast)
   Genes: GH714_041354 or lcl_JAAGAX010000004.1_prot_KAF2318027.1_201 or lcl_JAAGAX010000005.1_prot_KAF2315955.1_1801 or lcl_JAAGAX010000006.1_prot_KAF2311319.1_900

3. isopentenyl-diphosphate:ferredoxin oxidoreductase, EC 1.17.7.4
   2 H+, proton + 2 Reduced ferredoxin + [PR0101] 1-Hydroxy-2-methyl-2-butenyl_4-diphosphate -> H2O, water + [PR0101] Isopentenyl_diphosphate + 2 Oxidized ferredoxin  (chloroplast)

4. acetyl-CoA:acetoacetyl-CoA C-acetyltransferase (thioester-hydrolysing, carboxymethyl-forming), EC 2.3.3.10
   H2O, water + [FA0705] CoA 2:0 [Acetyl coenzyme A] + Acetoacetyl-CoA -> CoA + (S)-3-Hydroxy-3-methylglutaryl-CoA  (chloroplast)
   Genes: Potri.003G120300 or Potri.001G111700 or Potri.003G120400
   Note: Evidence and GPR from Uniprot or BRENDA

5. (R)-mevalonate:NADP+ oxidoreductase (CoA acylating), EC 1.1.1.34
   2 NADP+ + CoA + 2 H+, proton + (R)-Mevalonate <-> 2 NADPH + (S)-3-Hydroxy-3-methylglutaryl-CoA  (chloroplast)
   Genes: lcl_JAAGAX010000005.1_prot_KAF2314608.1_1205 or lcl_JAAGAX010000006.1_prot_KAF2310802.1_33
   Note: Imported from aragem model, gpr from Uniprot

6. isopentenyl-diphosphate Delta3-Delta2-isomerase, EC 5.3.3.2
   [PR0101] Isopentenyl_diphosphate <-> Dimethylallyl_diphosphate  (chloroplast)

7. dimethylallyltranstransferase_d0, EC 2.5.1.1
   [PR0101] Isopentenyl_diphosphate + Dimethylallyl_diphosphate -> Diphosphate, Pyrophosphate + Geranyl_diphosphate  (chloroplast)
   Genes: GH714_012127

8. 2-C-methyl-D-erythritol 4-phosphate cytidylyltransferase, EC 2.7.7.60
   Cytidine triphosphate + H+, proton + 2-C-Methyl-D-erythritol_4-phosphate <-> Diphosphate, Pyrophosphate + 4-Cytidine_5-diphospho-2-C-methyl-D-erythritol  (chloroplast)

9. geranylgeranyl pyrophosphate synthetase d0, EC 2.5.1.29
   [PR0101] Isopentenyl_diphosphate + [PR010301] trans_trans-Farnesyl_diphosphate <-> Diphosphate, Pyrophosphate + Geranylgeranyl_diphosphate  (chloroplast)
   Genes: lcl_JAAGAX010000005.1_prot_KAF2314460.1_1367 or lcl_JAAGAX010000016.1_prot_KAF2287644.1_2556 or lcl_JAAGAX010000016.1_prot_KAF2287648.1_2553 or lcl_JAAGAX010000018.1_prot_KAF2283606.1_1031

10. geranylgeranyl-diphosphate:isopentenyl-diphosphate transferase (adding 2 isopentenyl units), EC 2.5.1.82
   3 H+, proton + 2 [PR0101] Isopentenyl_diphosphate + Geranylgeranyl_diphosphate -> 2 Diphosphate, Pyrophosphate + all-trans-Hexaprenyl diphosphate  (chloroplast)
   Genes: GRMZM2G112728_T05.CDS or GRMZM2G163809_T05.CDS or GRMZM2G112728_T03.CDS or GRMZM2G115077_T01.CDS or GRMZM2G112728_T01.CDS or GRMZM2G163809_T03.CDS or GRMZM2G163809_T06.CDS or GRMZM2G112728_T06.CDS or GRMZM2G112728_T04.CDS or GRMZM2G163809_T04.CDS or GRMZM2G112728_T02.CDS or GRMZM2G163809_T01.CDS or GRMZM2G163809_T02.CDS
   Note: Evidence and GPR from Uniprot or BRENDA

11. CDP-ME_kinase, EC 2.7.1.148
   Adenosine 5-triphosphate + 4-Cytidine_5-diphospho-2-C-methyl-D-erythritol -> Adenosine 5-diphosphate + H+, proton + 2-Phospho-4-cytidine_5-diphospho-2-C-methyl-D-erythritol  (chloroplast)
   Genes: GH714_001696

12. 1-deoxy-D-xylulose-5-phosphate_synthase, EC 2.2.1.7
   Pyruvate + H+, proton + Glyceraldehyde 3-phosphate -> CO2, carbon dioxide + 1-Deoxy-D-xylulose_5-phosphate  (chloroplast)
   Genes: GH714_004950 or GH714_008682 or GH714_042340 or lcl_JAAGAX010000016.1_prot_KAF2287734.1_2506

13. (E)-4-hydroxy-3-methylbut-2-enyl-diphosphate synthase, EC 1.17.7.1
   H+, proton + 2 Reduced ferredoxin + 2-C-Methyl-D-erythritol 2 4-cyclodiphosphate -> H2O, water + 2 Oxidized ferredoxin + [PR0101] 1-Hydroxy-2-methyl-2-butenyl_4-diphosphate  (chloroplast)
   Genes: lcl_JAAGAX010000010.1_prot_KAF2300597.1_169

14. geranyl-diphosphate:isopentenyl-diphosphate transtransferase (adding 7 isopentenyl units), EC 2.5.1.84
   3 H+, proton + 7 [PR0101] Isopentenyl_diphosphate + Geranyl_diphosphate -> 7 Diphosphate, Pyrophosphate + all-trans-Nonaprenyl diphosphate  (chloroplast)
   Genes: lcl_JAAGAX010000005.1_prot_KAF2314460.1_1367
   Note: Imported from aragem model, gpr from Uniprot

15. acetyl-CoA:acetyl-CoA C-acetyltransferase, EC 2.3.1.16, 2.3.1.9
   2 [FA0705] CoA 2:0 [Acetyl coenzyme A] + 4 H+, proton <-> CoA + Acetoacetyl-CoA  (chloroplast)
   Genes: lcl_JAAGAX010000018.1_prot_KAF2284751.1_336
   Note: Evidence and GPR from Uniprot or BRENDA

16. (2E,6E)-farnesyl-diphosphate:isopentenyl-diphosphate farnesyltranstransferase (adding 3 isopentenyl units), EC 2.5.1.83
   3 H+, proton + 3 [PR0101] Isopentenyl_diphosphate + [PR010301] trans_trans-Farnesyl_diphosphate -> 3 Diphosphate, Pyrophosphate + all-trans-Hexaprenyl diphosphate  (chloroplast)
   Genes: lcl_JAAGAX010000005.1_prot_KAF2314460.1_1367 or lcl_JAAGAX010000016.1_prot_KAF2287644.1_2556 or lcl_JAAGAX010000016.1_prot_KAF2287648.1_2553
   Note: Evidence and GPR from Uniprot or BRENDA

17. (2E,6E)-farnesyl-diphosphate:isopentenyl-diphosphate farnesyltranstransferase (adding 4 isopentenyl units), EC 2.5.1.30
   3 H+, proton + 4 [PR0101] Isopentenyl_diphosphate + [PR010301] trans_trans-Farnesyl_diphosphate -> 4 Diphosphate, Pyrophosphate + all-trans-Heptaprenyl diphosphate  (chloroplast)
   Genes: lcl_JAAGAX010000005.1_prot_KAF2314460.1_1367 or lcl_JAAGAX010000016.1_prot_KAF2287644.1_2556 or lcl_JAAGAX010000016.1_prot_KAF2287648.1_2553
   Note: Evidence and GPR from Uniprot or BRENDA

18. (2E,6E)-farnesyl-diphosphate:isopentenyl-diphosphate farnesyltranstransferase (adding 5 isopentenyl units), EC 2.5.1.90
   3 H+, proton + 5 [PR0101] Isopentenyl_diphosphate + [PR010301] trans_trans-Farnesyl_diphosphate -> 5 Diphosphate, Pyrophosphate + all-trans-Octaprenyl diphosphate  (chloroplast)
   Genes: GRMZM2G112728_T05.CDS or GRMZM2G163809_T05.CDS or GRMZM2G112728_T03.CDS or GRMZM2G115077_T01.CDS or GRMZM2G112728_T01.CDS or GRMZM2G163809_T03.CDS or GRMZM2G163809_T06.CDS or GRMZM2G112728_T06.CDS or GRMZM2G112728_T04.CDS or GRMZM2G163809_T04.CDS or GRMZM2G112728_T02.CDS or GRMZM2G163809_T01.CDS or GRMZM2G163809_T02.CDS
   Note: Evidence and GPR from Uniprot or BRENDA

19. 2-Phospho-4-(cytidine 5'-diphospho)-2-C-methyl-D-erythritol CMP-lyase (cyclizing), EC 4.6.1.12
   2-Phospho-4-cytidine_5-diphospho-2-C-methyl-D-erythritol -> Cytidine 5-monophosphate + 2-C-Methyl-D-erythritol 2 4-cyclodiphosphate  (chloroplast)
   Genes: lcl_JAAGAX010000011.1_prot_KAF2297862.1_1108

20. (2E,6E)-farnesyl diphosphate synthase, EC 2.5.1.10
   [PR0101] Isopentenyl_diphosphate + Geranyl_diphosphate -> Diphosphate, Pyrophosphate + [PR010301] trans_trans-Farnesyl_diphosphate  (chloroplast)

21. dimethylallyl-diphosphate diphosphate-lyase (isoprene-forming), EC 4.2.3.27
   Dimethylallyl_diphosphate -> Diphosphate, Pyrophosphate + Isoprene  (chloroplast)
   Note: Evidence and GPR from Uniprot or BRENDA

22. (2E,6E)-farnesol:NAD+ 1-oxidoreductase, EC 1.1.1.354
   NAD+ + (2E,6E)-Farnesol -> NADH + H+, proton + 2-trans,6-trans-Farnesal  (chloroplast)
   Genes: GRMZM5G836994_T01.CDS
   Note: Evidence and GPR from Uniprot or BRENDA

Genes: GH714_041354, lcl_JAAGAX010000004.1_prot_KAF2318027.1_201, lcl_JAAGAX010000005.1_prot_KAF2315955.1_1801, lcl_JAAGAX010000006.1_prot_KAF2311319.1_900, lcl_JAAGAX010000011.1_prot_KAF2297862.1_1108, GH714_004950, GH714_008682, GH714_042340, lcl_JAAGAX010000016.1_prot_KAF2287734.1_2506, GH714_001696, lcl_JAAGAX010000010.1_prot_KAF2300597.1_169, GH714_012127, lcl_JAAGAX010000005.1_prot_KAF2314460.1_1367, lcl_JAAGAX010000016.1_prot_KAF2287644.1_2556, lcl_JAAGAX010000016.1_prot_KAF2287648.1_2553, lcl_JAAGAX010000018.1_prot_KAF2283606.1_1031, lcl_JAAGAX010000005.1_prot_KAF2314608.1_1205, lcl_JAAGAX010000006.1_prot_KAF2310802.1_33, lcl_JAAGAX010000018.1_prot_KAF2284751.1_336, GRMZM5G836994_T01.CDS, GRMZM2G112728_T05.CDS, GRMZM2G163809_T05.CDS, GRMZM2G112728_T03.CDS, GRMZM2G115077_T01.CDS, GRMZM2G112728_T01.CDS, GRMZM2G163809_T03.CDS, GRMZM2G163809_T06.CDS, GRMZM2G112728_T06.CDS, GRMZM2G112728_T04.CDS, GRMZM2G163809_T04.CDS, GRMZM2G112728_T02.CDS, GRMZM2G163809_T01.CDS, GRMZM2G163809_T02.CDS, Potri.003G120300, Potri.001G111700, Potri.003G120400